Pathway: Metabolic pathways - Phreatobacter cathodiphilus (part 2 of 8)
KEGG pathway phr01100
Organism: Phreatobacter cathodiphilus (Prokaryotes > Bacteria > Alphaproteobacteria > Phreatobacter)
Genes are placed on KEGG's reference pathway by orthology. The organism may not use every step.

## Methionine biosynthesis, aspartate => homoserine => methionine (module M00017, complete in this genome)
1. L-Aspartate <=> 4-Phospho-L-aspartate. Reaction R00480 (C6569_20105), as in step 1 of module M00016.
2. 4-Phospho-L-aspartate <=> L-Aspartate 4-semialdehyde. Reaction R02291 (C6569_16950), as in step 2 of module M00016.
3. L-Aspartate 4-semialdehyde <=> L-Homoserine. L-Homoserine + NAD+ <=> L-Aspartate 4-semialdehyde + NADH + H+ (R01773, EC 1.1.1.3). Catalysed by homoserine dehydrogenase: C6569_08880. Alternatively: L-Homoserine + NADP+ <=> L-Aspartate 4-semialdehyde + NADPH + H+ (R01775, EC 1.1.1.3). Catalysed by homoserine dehydrogenase: C6569_08880.
4. L-Homoserine <=> O-Succinyl-L-homoserine. Succinyl-CoA + L-Homoserine <=> CoA + O-Succinyl-L-homoserine (R01777, EC 2.3.1.46). Catalysed by homoserine O-acetyltransferase/O-succinyltransferase: C6569_12520, C6569_17825.
5. O-Succinyl-L-homoserine <=> L-Cystathionine. O-Succinyl-L-homoserine + L-Cysteine <=> L-Cystathionine + Succinate (R03260, EC 2.5.1.48). Catalysed by cystathionine gamma-synthase: C6569_20720.
6. From the product of step 3: L-Homoserine <=> O-Phospho-L-homoserine. ATP + L-Homoserine <=> ADP + O-Phospho-L-homoserine (R01771, EC 2.7.1.39). Catalysed by homoserine kinase type II: C6569_12060.
7. O-Phospho-L-homoserine <=> L-Cystathionine. Reaction R13363. No gene is listed for this step.
8. L-Cystathionine <=> L-Homocysteine. L-Cystathionine + H2O <=> L-Homocysteine + Ammonia + Pyruvate (R01286, EC 4.4.1.13). Catalysed by cysteine-S-conjugate beta-lyase: metC (C6569_08355); cysteine-S-conjugate beta-lyase: C6569_04385.
9. L-Homocysteine <=> L-Methionine. 5-Methyltetrahydrofolate + L-Homocysteine <=> Tetrahydrofolate + L-Methionine (R00946, EC 2.1.1.13). Catalysed by 5-methyltetrahydrofolate--homocysteine methyltransferase: C6569_11100, C6569_11110.

## Gluconeogenesis, oxaloacetate => fructose-6P (module M00003, complete in this genome)
1. Oxaloacetate <=> Phosphoenolpyruvate. ATP + Oxaloacetate <=> ADP + Phosphoenolpyruvate + CO2 (R00341, EC 4.1.1.49). Catalysed by phosphoenolpyruvate carboxykinase (ATP): C6569_20820.
2. Phosphoenolpyruvate <=> 2-Phospho-D-glycerate. 2-Phospho-D-glycerate <=> Phosphoenolpyruvate + H2O (R00658, EC 4.2.1.11). Catalysed by enolase 1/2/3: C6569_07465.
3. 2-Phospho-D-glycerate <=> 3-Phospho-D-glycerate (R01518, EC 5.4.2.11). Catalysed by 2,3-bisphosphoglycerate-dependent phosphoglycerate mutase: C6569_14135.
4. 3-Phospho-D-glycerate <=> 3-Phospho-D-glyceroyl phosphate. ATP + 3-Phospho-D-glycerate <=> ADP + 3-Phospho-D-glyceroyl phosphate (R01512, EC 2.7.2.3). Catalysed by phosphoglycerate kinase: pgk (C6569_03670).
5. 3-Phospho-D-glyceroyl phosphate <=> D-Glyceraldehyde 3-phosphate. D-Glyceraldehyde 3-phosphate + Orthophosphate + NAD+ <=> 3-Phospho-D-glyceroyl phosphate + NADH + H+ (R01061, EC 1.2.1.12). Catalysed by glyceraldehyde 3-phosphate dehydrogenase (phosphorylating): gap (C6569_03665).
6. D-Glyceraldehyde 3-phosphate <=> Glycerone phosphate (R01015, EC 5.3.1.1). Catalysed by triosephosphate isomerase (TIM): C6569_09110.
7. Glycerone phosphate + D-Glyceraldehyde 3-phosphate <=> D-Fructose 1,6-bisphosphate. D-Fructose 1,6-bisphosphate <=> Glycerone phosphate + D-Glyceraldehyde 3-phosphate (R01068, EC 4.1.2.13). Catalysed by fructose-bisphosphate aldolase, class II: C6569_03680.
8. D-Fructose 1,6-bisphosphate <=> D-Fructose 6-phosphate. D-Fructose 1,6-bisphosphate + H2O <=> D-Fructose 6-phosphate + Orthophosphate (R00762, EC 3.1.3.11). Catalysed by fructose-1,6-bisphosphatase II / sedoheptulose-1,7-bisphosphatase: glpX (C6569_08875).

## Shikimate pathway, phosphoenolpyruvate + erythrose-4P => chorismate (module M00022, complete in this genome)
1. Phosphoenolpyruvate + D-Erythrose 4-phosphate <=> 2-Dehydro-3-deoxy-D-arabino-heptonate 7-phosphate. Phosphoenolpyruvate + D-Erythrose 4-phosphate + H2O <=> 2-Dehydro-3-deoxy-D-arabino-heptonate 7-phosphate + Orthophosphate (R01826, EC 2.5.1.54). Catalysed by 3-deoxy-7-phosphoheptulonate synthase: C6569_15085.
2. 2-Dehydro-3-deoxy-D-arabino-heptonate 7-phosphate <=> 3-Dehydroquinate. 2-Dehydro-3-deoxy-D-arabino-heptonate 7-phosphate <=> 3-Dehydroquinate + Orthophosphate (R03083, EC 4.2.3.4). Catalysed by 3-dehydroquinate synthase: C6569_21045.
3. 3-Dehydroquinate <=> 3-Dehydroshikimate. 3-Dehydroquinate <=> 3-Dehydroshikimate + H2O (R03084, EC 4.2.1.10). Catalysed by 3-dehydroquinate dehydratase II: aroQ (C6569_06320), C6569_12795.
4. 3-Dehydroshikimate <=> Shikimate. Shikimate + NADP+ <=> 3-Dehydroshikimate + NADPH + H+ (R02413, EC 1.1.1.25). Catalysed by shikimate dehydrogenase: C6569_18055.
5. Shikimate <=> Shikimate 3-phosphate. ATP + Shikimate <=> ADP + Shikimate 3-phosphate (R02412, EC 2.7.1.71). Catalysed by shikimate kinase: C6569_21040.
6. Shikimate 3-phosphate <=> 5-O-(1-Carboxyvinyl)-3-phosphoshikimate. Phosphoenolpyruvate + Shikimate 3-phosphate <=> Orthophosphate + 5-O-(1-Carboxyvinyl)-3-phosphoshikimate (R03460, EC 2.5.1.19). Catalysed by 3-phosphoshikimate 1-carboxyvinyltransferase: aroA (C6569_20630).
7. 5-O-(1-Carboxyvinyl)-3-phosphoshikimate <=> Chorismate. 5-O-(1-Carboxyvinyl)-3-phosphoshikimate <=> Chorismate + Orthophosphate (R01714, EC 4.2.3.5). Catalysed by chorismate synthase: C6569_01500.

## Citrate cycle, first carbon oxidation, oxaloacetate => 2-oxoglutarate (module M00010, complete in this genome)
1. Oxaloacetate + Acetyl-CoA <=> Citrate. Citrate + CoA <=> Acetyl-CoA + H2O + Oxaloacetate (R00351, EC 2.3.3.1). Catalysed by citrate synthase: gltA (C6569_07780).
2. Citrate <=> Isocitrate. Citrate <=> cis-Aconitate + H2O (R01325, EC 4.2.1.3). Catalysed by aconitate hydratase A / 2-methylisocitrate dehydratase: acnA (C6569_20025). Then: Isocitrate <=> cis-Aconitate + H2O (R01900, EC 4.2.1.3). Catalysed by aconitate hydratase A / 2-methylisocitrate dehydratase: acnA. Alternatively: Citrate <=> Isocitrate (R01324, EC 4.2.1.3). Catalysed by aconitate hydratase A / 2-methylisocitrate dehydratase: acnA.
3. Isocitrate <=> 2-Oxoglutarate. Isocitrate + NADP+ <=> Oxalosuccinate + NADPH + H+ (R01899, EC 1.1.1.42). Catalysed by isocitrate dehydrogenase: C6569_10410. Then: Oxalosuccinate <=> 2-Oxoglutarate + CO2 (R00268, EC 1.1.1.42). Catalysed by isocitrate dehydrogenase: C6569_10410. Alternatively: Isocitrate + NADP+ <=> 2-Oxoglutarate + CO2 + NADPH + H+ (R00267, EC 1.1.1.42). Catalysed by isocitrate dehydrogenase: C6569_10410.

## UDP-MurNAc biosynthesis, Fru-6P => UDP-MurNAc (module M00995, complete in this genome)
1. D-Fructose 6-phosphate <=> D-Glucosamine 6-phosphate. L-Glutamine + D-Fructose 6-phosphate <=> L-Glutamate + D-Glucosamine 6-phosphate (R00768, EC 2.6.1.16). Catalysed by glutamine---fructose-6-phosphate transaminase (isomerizing): glmS (C6569_09055).
2. D-Glucosamine 6-phosphate <=> alpha-D-Glucosamine 1-phosphate. alpha-D-Glucosamine 1-phosphate <=> D-Glucosamine 6-phosphate (R02060, EC 5.4.2.10). Catalysed by phosphoglucosamine mutase: C6569_11145.
3. alpha-D-Glucosamine 1-phosphate <=> N-Acetyl-alpha-D-glucosamine 1-phosphate. Acetyl-CoA + alpha-D-Glucosamine 1-phosphate <=> CoA + N-Acetyl-alpha-D-glucosamine 1-phosphate (R05332, EC 2.3.1.157). Catalysed by bifunctional UDP-N-acetylglucosamine pyrophosphorylase / glucosamine-1-phosphate N-acetyltransferase: glmU (C6569_09065).
4. N-Acetyl-alpha-D-glucosamine 1-phosphate <=> UDP-N-acetyl-alpha-D-glucosamine. UTP + N-Acetyl-alpha-D-glucosamine 1-phosphate <=> Diphosphate + UDP-N-acetyl-alpha-D-glucosamine (R00416, EC 2.7.7.23). Catalysed by bifunctional UDP-N-acetylglucosamine pyrophosphorylase / glucosamine-1-phosphate N-acetyltransferase: glmU.
5. UDP-N-acetyl-alpha-D-glucosamine <=> UDP-N-acetyl-3-(1-carboxyvinyl)-D-glucosamine. Phosphoenolpyruvate + UDP-N-acetyl-alpha-D-glucosamine <=> UDP-N-acetyl-3-(1-carboxyvinyl)-D-glucosamine + Orthophosphate (R00660, EC 2.5.1.7). Catalysed by UDP-N-acetylglucosamine 1-carboxyvinyltransferase: murA (C6569_18715).
6. UDP-N-acetyl-3-(1-carboxyvinyl)-D-glucosamine <=> UDP-N-acetylmuramate. UDP-N-acetylmuramate + NAD+ <=> UDP-N-acetyl-3-(1-carboxyvinyl)-D-glucosamine + NADH + H+ (R03191, EC 1.3.1.98). Catalysed by UDP-N-acetylmuramate dehydrogenase: C6569_00550. Alternatively: UDP-N-acetylmuramate + NADP+ <=> UDP-N-acetyl-3-(1-carboxyvinyl)-D-glucosamine + NADPH + H+ (R03192, EC 1.3.1.98). Catalysed by UDP-N-acetylmuramate dehydrogenase: C6569_00550.

## Tryptophan biosynthesis, chorismate => tryptophan (module M00023, complete in this genome)
1. Chorismate <=> Anthranilate. Chorismate + Ammonia <=> Anthranilate + Pyruvate + H2O (R00985, EC 4.1.3.27). Catalysed by anthranilate synthase component I: trpE (C6569_09120); anthranilate synthase component II: C6569_09125. Alternatively: Chorismate + L-Glutamine <=> Anthranilate + Pyruvate + L-Glutamate (R00986, EC 4.1.3.27). Catalysed by anthranilate synthase component I: trpE; anthranilate synthase component II: C6569_09125.
2. Anthranilate <=> N-(5-Phospho-D-ribosyl)anthranilate. N-(5-Phospho-D-ribosyl)anthranilate + Diphosphate <=> Anthranilate + 5-Phospho-alpha-D-ribose 1-diphosphate (R01073, EC 2.4.2.18). Catalysed by anthranilate phosphoribosyltransferase: trpD (C6569_09130).
3. N-(5-Phospho-D-ribosyl)anthranilate <=> 1-(2-Carboxyphenylamino)-1-deoxy-D-ribulose 5-phosphate (R03509, EC 5.3.1.24). Catalysed by phosphoribosylanthranilate isomerase: C6569_03585, C6569_19255.
4. 1-(2-Carboxyphenylamino)-1-deoxy-D-ribulose 5-phosphate <=> Indoleglycerol phosphate. 1-(2-Carboxyphenylamino)-1-deoxy-D-ribulose 5-phosphate <=> Indoleglycerol phosphate + CO2 + H2O (R03508, EC 4.1.1.48). Catalysed by indole-3-glycerol phosphate synthase: C6569_09135.
5. Indoleglycerol phosphate <=> L-Tryptophan. L-Serine + Indoleglycerol phosphate <=> L-Tryptophan + D-Glyceraldehyde 3-phosphate + H2O (R02722, EC 4.2.1.20). Catalysed by tryptophan synthase alpha chain: C6569_03575; tryptophan synthase beta chain: trpB (C6569_03580).

## Ornithine biosynthesis, glutamate => ornithine (module M00028, complete in this genome)
1. L-Glutamate <=> N-Acetyl-L-glutamate. Acetyl-CoA + L-Glutamate <=> CoA + N-Acetyl-L-glutamate (R00259, EC 2.3.1.1). Catalysed by glutamate N-acetyltransferase / amino-acid N-acetyltransferase: C6569_19930.
2. N-Acetyl-L-glutamate <=> N-Acetyl-L-glutamate 5-phosphate. ATP + N-Acetyl-L-glutamate <=> ADP + N-Acetyl-L-glutamate 5-phosphate (R02649, EC 2.7.2.8). Catalysed by acetylglutamate kinase: argB (C6569_15635).
3. N-Acetyl-L-glutamate 5-phosphate <=> N-Acetyl-L-glutamate 5-semialdehyde. N-Acetyl-L-glutamate 5-semialdehyde + Orthophosphate + NADP+ <=> N-Acetyl-L-glutamate 5-phosphate + NADPH + H+ (R03443, EC 1.2.1.38). Catalysed by N-acetyl-gamma-glutamyl-phosphate reductase: C6569_08910.
4. N-Acetyl-L-glutamate 5-semialdehyde <=> N-Acetylornithine. N-Acetylornithine + 2-Oxoglutarate <=> N-Acetyl-L-glutamate 5-semialdehyde + L-Glutamate (R02283, EC 2.6.1.11). Catalysed by acetylornithine/N-succinyldiaminopimelate aminotransferase: C6569_14100.
5. N-Acetylornithine <=> L-Ornithine. N-Acetylornithine + H2O <=> Acetate + L-Ornithine (R00669, EC 3.5.1.16). Catalysed by acetylornithine deacetylase: C6569_04755, C6569_04760, argE (C6569_06840), argE (C6569_15310). Alternatively: N-Acetylornithine + L-Glutamate <=> L-Ornithine + N-Acetyl-L-glutamate (R02282, EC 2.3.1.35). Catalysed by glutamate N-acetyltransferase / amino-acid N-acetyltransferase: C6569_19930.

## Adenine ribonucleotide degradation, AMP => Urate (module M00958, complete in this genome)
1. AMP <=> IMP. Reaction R00181. No gene is listed for this step.
2. IMP <=> Inosine. IMP + H2O <=> Inosine + Orthophosphate (R01126, EC 3.1.3.5). Catalysed by 5'/3'-nucleotidase: C6569_07155; 5'-nucleotidase / UDP-sugar diphosphatase: C6569_03425.
3. From the substrate of step 1: AMP <=> Adenosine. AMP + H2O <=> Adenosine + Orthophosphate (R00183, EC 3.1.3.5). Catalysed by 5'/3'-nucleotidase: C6569_07155; 5'-nucleotidase / UDP-sugar diphosphatase: C6569_03425.
4. Adenosine <=> Inosine. Adenosine + H2O <=> Inosine + Ammonia (R01560, EC 3.5.4.4). Catalysed by purine-nucleoside/S-methyl-5'-thioadenosine phosphorylase / adenosine deaminase: pgeF (C6569_06750).
5. Inosine <=> Hypoxanthine. Inosine + Orthophosphate <=> Hypoxanthine + alpha-D-Ribose 1-phosphate (R01863, EC 2.4.2.1). Catalysed by purine-nucleoside phosphorylase: C6569_17475; purine-nucleoside/S-methyl-5'-thioadenosine phosphorylase / adenosine deaminase: pgeF.
6. Hypoxanthine <=> Xanthine. Hypoxanthine + NAD+ + H2O <=> Xanthine + NADH + H+ (R01768, EC 1.17.1.4). Catalysed by xanthine dehydrogenase YagR molybdenum-binding subunit: C6569_08720, C6569_08740; xanthine dehydrogenase YagS FAD-binding subunit: C6569_08725, C6569_08745; xanthine dehydrogenase small subunit: xdhA (C6569_07695); xanthine dehydrogenase large subunit: xdhB (C6569_07690); xanthine dehydrogenase YagT iron-sulfur-binding subunit: C6569_08730, C6569_08750.
7. Xanthine <=> Urate. Xanthine + NAD+ + H2O <=> Urate + NADH + H+ (R02103, EC 1.17.1.4). Catalysed by xanthine dehydrogenase YagR molybdenum-binding subunit: C6569_08720, C6569_08740; xanthine dehydrogenase YagS FAD-binding subunit: C6569_08725, C6569_08745; xanthine dehydrogenase small subunit: xdhA; xanthine dehydrogenase large subunit: xdhB; xanthine dehydrogenase YagT iron-sulfur-binding subunit: C6569_08730, C6569_08750.

## Guanine ribonucleotide biosynthesis, IMP => GDP,GTP (module M00050, complete in this genome)
1. IMP <=> Xanthosine 5'-phosphate. IMP + NAD+ + H2O <=> Xanthosine 5'-phosphate + NADH + H+ (R01130, EC 1.1.1.205). Catalysed by IMP dehydrogenase: C6569_05145.
2. Xanthosine 5'-phosphate <=> GMP. ATP + Xanthosine 5'-phosphate + Ammonia <=> AMP + Diphosphate + GMP (R01230, EC 6.3.5.2). Catalysed by GMP synthase (glutamine-hydrolysing): C6569_05180, C6569_16705, C6569_18800. Alternatively: ATP + Xanthosine 5'-phosphate + L-Glutamine + H2O <=> AMP + Diphosphate + GMP + L-Glutamate (R01231, EC 6.3.5.2). Catalysed by GMP synthase (glutamine-hydrolysing): C6569_05180, C6569_16705, C6569_18800.
3. GMP <=> GDP. ATP + GMP <=> ADP + GDP (R00332, EC 2.7.4.8). Catalysed by guanylate kinase: C6569_05330.
4. GDP <=> GTP. ATP + GDP <=> ADP + GTP (R00330, EC 2.7.4.6). Catalysed by nucleoside-diphosphate kinase: C6569_05425.

## Pyrimidine ribonucleotide biosynthesis, UMP => UDP/UTP,CDP/CTP (module M00052, complete in this genome)
1. UMP <=> UDP. ATP + UMP <=> ADP + UDP (R00158, EC 2.7.4.22). Catalysed by uridylate kinase: C6569_07840.
2. UDP <=> UTP. ATP + UDP <=> ADP + UTP (R00156, EC 2.7.4.6). Catalysed by nucleoside-diphosphate kinase: C6569_05425.
3. UTP <=> CTP. ATP + UTP + Ammonia <=> ADP + Orthophosphate + CTP (R00571, EC 6.3.4.2). Catalysed by CTP synthase: C6569_09095. Alternatively: ATP + UTP + L-Glutamine + H2O <=> ADP + Orthophosphate + CTP + L-Glutamate (R00573, EC 6.3.4.2). Catalysed by CTP synthase: C6569_09095.
4. CTP <=> CDP. ATP + CDP <=> ADP + CTP (R00570, EC 2.7.4.6). Catalysed by nucleoside-diphosphate kinase: C6569_05425.

## Histidine degradation, histidine => N-formiminoglutamate => glutamate (module M00045, complete in this genome)
1. L-Histidine <=> Urocanate. L-Histidine <=> Urocanate + Ammonia (R01168, EC 4.3.1.3). Catalysed by histidine ammonia-lyase: hutH (C6569_18200).
2. Urocanate <=> 4-Imidazolone-5-propanoate. 4-Imidazolone-5-propanoate <=> Urocanate + H2O (R02914, EC 4.2.1.49). Catalysed by urocanate hydratase: C6569_18210.
3. 4-Imidazolone-5-propanoate <=> N-Formimino-L-glutamate. 4-Imidazolone-5-propanoate + H2O <=> N-Formimino-L-glutamate (R02288, EC 3.5.2.7). Catalysed by imidazolonepropionase: C6569_18195.
4. N-Formimino-L-glutamate <=> N-Formyl-L-glutamate. N-Formimino-L-glutamate + H2O <=> N-Formyl-L-glutamate + Ammonia (R02286, EC 3.5.3.13). Catalysed by formimidoylglutamate deiminase: C6569_18190.
5. N-Formyl-L-glutamate <=> L-Glutamate. N-Formyl-L-glutamate + H2O <=> Formate + L-Glutamate (R00525, EC 3.5.1.68). Catalysed by N-formylglutamate deformylase: hutG (C6569_18205).

## Pentose phosphate pathway, non-oxidative phase, fructose-6P => ribose-5P (module M00007, complete in this genome)
1. D-Fructose 6-phosphate + D-Glyceraldehyde 3-phosphate <=> D-Erythrose 4-phosphate + D-Xylulose 5-phosphate (R01067, EC 2.2.1.1). Catalysed by transketolase: tkt (C6569_03660), C6569_14150, C6569_14155.
2. D-Erythrose 4-phosphate + D-Fructose 6-phosphate <=> Sedoheptulose 7-phosphate + D-Glyceraldehyde 3-phosphate. Sedoheptulose 7-phosphate + D-Glyceraldehyde 3-phosphate <=> D-Erythrose 4-phosphate + D-Fructose 6-phosphate (R08575, EC 2.2.1.2). Catalysed by transaldolase: C6569_10735.
3. Sedoheptulose 7-phosphate + D-Glyceraldehyde 3-phosphate <=> D-Ribose 5-phosphate + D-Xylulose 5-phosphate (R01641, EC 2.2.1.1). Catalysed by transketolase: tkt, C6569_14150, C6569_14155.
4. D-Xylulose 5-phosphate <=> D-Ribulose 5-phosphate. D-Ribulose 5-phosphate <=> D-Xylulose 5-phosphate (R01529, EC 5.1.3.1). Catalysed by ribulose-phosphate 3-epimerase: C6569_10255.
5. D-Ribulose 5-phosphate <=> D-Ribose 5-phosphate. D-Ribose 5-phosphate <=> D-Ribulose 5-phosphate (R01056, EC 5.3.1.6). Catalysed by ribose 5-phosphate isomerase A: C6569_15105.

## Coenzyme A biosynthesis, pantothenate => CoA (module M00120, complete in this genome)
1. Pantothenate <=> D-4'-Phosphopantothenate. ATP + Pantothenate <=> ADP + D-4'-Phosphopantothenate (R03018, EC 2.7.1.33). Catalysed by type I pantothenate kinase: C6569_15725.
2. D-4'-Phosphopantothenate <=> (R)-4'-Phosphopantothenoyl-L-cysteine. CTP + D-4'-Phosphopantothenate + L-Cysteine <=> CMP + Diphosphate + (R)-4'-Phosphopantothenoyl-L-cysteine (R04231, EC 6.3.2.5). Catalysed by phosphopantothenoylcysteine decarboxylase / phosphopantothenate---cysteine ligase: coaBC (C6569_16440).
3. (R)-4'-Phosphopantothenoyl-L-cysteine <=> Pantetheine 4'-phosphate. (R)-4'-Phosphopantothenoyl-L-cysteine <=> Pantetheine 4'-phosphate + CO2 (R03269, EC 4.1.1.36). Catalysed by phosphopantothenoylcysteine decarboxylase / phosphopantothenate---cysteine ligase: coaBC.
4. Pantetheine 4'-phosphate <=> Dephospho-CoA. ATP + Pantetheine 4'-phosphate <=> Diphosphate + Dephospho-CoA (R03035, EC 2.7.7.3). Catalysed by pantetheine-phosphate adenylyltransferase: C6569_07250.
5. Dephospho-CoA <=> CoA. ATP + Dephospho-CoA <=> ADP + CoA (R00130, EC 2.7.1.24). Catalysed by dephospho-CoA kinase: C6569_18060.

## Molybdenum cofactor biosynthesis, GTP => molybdenum cofactor (module M00880, complete in this genome)
1. GTP <=> (8S)-3',8-Cyclo-7,8-dihydroguanosine 5'-triphosphate. GTP + S-Adenosyl-L-methionine + Reduced acceptor <=> (8S)-3',8-Cyclo-7,8-dihydroguanosine 5'-triphosphate + 5'-Deoxyadenosine + L-Methionine + Acceptor (R09394, EC 4.1.99.22). Catalysed by GTP 3',8-cyclase: C6569_03880, moaA (C6569_15860).
2. (8S)-3',8-Cyclo-7,8-dihydroguanosine 5'-triphosphate <=> Precursor Z. (8S)-3',8-Cyclo-7,8-dihydroguanosine 5'-triphosphate + H2O <=> Precursor Z + Diphosphate (R11372, EC 4.6.1.17). Catalysed by cyclic pyranopterin monophosphate synthase: moaC (C6569_07755).
3. Precursor Z <=> Molybdopterin. Precursor Z + 2 Thiocarboxy-[sulfur-carrier protein] <=> Molybdopterin + 2 Sulfur-carrier protein (R09395, EC 2.8.1.12). Catalysed by molybdopterin synthase catalytic subunit: C6569_11585.
4. Molybdopterin <=> Adenylated molybdopterin. ATP + Molybdopterin <=> Diphosphate + Adenylated molybdopterin (R09726, EC 2.7.7.75). Catalysed by molybdopterin adenylyltransferase: C6569_17925.
5. Adenylated molybdopterin <=> Molybdoenzyme molybdenum cofactor. Adenylated molybdopterin + Molybdate <=> Molybdoenzyme molybdenum cofactor + AMP + H2O (R09735, EC 2.10.1.1). Catalysed by molybdopterin molybdotransferase: C6569_07760, C6569_19155, C6569_19190, C6569_19195.

## Adenine ribonucleotide biosynthesis, IMP => ADP,ATP (module M00049, complete in this genome)
1. IMP <=> N6-(1,2-Dicarboxyethyl)-AMP. GTP + IMP + L-Aspartate <=> GDP + Orthophosphate + N6-(1,2-Dicarboxyethyl)-AMP (R01135, EC 6.3.4.4). Catalysed by adenylosuccinate synthase: C6569_12210.
2. N6-(1,2-Dicarboxyethyl)-AMP <=> AMP. N6-(1,2-Dicarboxyethyl)-AMP <=> Fumarate + AMP (R01083, EC 4.3.2.2). Catalysed by adenylosuccinate lyase: C6569_10270.
3. AMP <=> ADP. ATP + AMP <=> 2 ADP (R00127, EC 2.7.4.3). Catalysed by adenylate kinase: C6569_06235.
4. ADP <=> ATP. ATP + NDP <=> ADP + Nucleoside triphosphate (R00331, EC 2.7.4.6). Catalysed by nucleoside-diphosphate kinase: C6569_05425.

## C1-unit interconversion, prokaryotes (module M00140, complete in this genome)
1. Tetrahydrofolate <=> 5,10-Methylenetetrahydrofolate. 5,10-Methylenetetrahydrofolate + Glycine + H2O <=> Tetrahydrofolate + L-Serine (R00945, EC 2.1.2.1). Catalysed by glycine hydroxymethyltransferase: glyA (C6569_04145).
2. 5,10-Methylenetetrahydrofolate <=> 5,10-Methenyltetrahydrofolate. 5,10-Methylenetetrahydrofolate + NADP+ <=> 5,10-Methenyltetrahydrofolate + NADPH (R01220, EC 1.5.1.5). Catalysed by methylenetetrahydrofolate dehydrogenase (NADP+) / methenyltetrahydrofolate cyclohydrolase: C6569_14640.
3. 5,10-Methenyltetrahydrofolate <=> 10-Formyltetrahydrofolate. 5,10-Methenyltetrahydrofolate + H2O <=> 10-Formyltetrahydrofolate + H+ (R01655, EC 3.5.4.9). Catalysed by methylenetetrahydrofolate dehydrogenase (NADP+) / methenyltetrahydrofolate cyclohydrolase: C6569_14640.
4. 10-Formyltetrahydrofolate <=> Tetrahydrofolate. Tetrahydrofolate + Formate + ATP <=> ADP + Orthophosphate + 10-Formyltetrahydrofolate (R00943, EC 6.3.4.3). Catalysed by formate--tetrahydrofolate ligase: C6569_21590.

## Glycine cleavage system (module M00621, complete in this genome)
1. Glycine + Lipoylprotein <=> [Protein]-S8-aminomethyldihydrolipoyllysine + CO2 (R03425, EC 1.4.4.2). Catalysed by glycine cleavage system P protein (glycine dehydrogenase) subunit 1: C6569_03480; glycine cleavage system P protein (glycine dehydrogenase) subunit 2: C6569_03485.
2. [Protein]-S8-aminomethyldihydrolipoyllysine + Tetrahydrofolate <=> Dihydrolipoylprotein + 5,10-Methylenetetrahydrofolate + Ammonia (R04125, EC 2.1.2.10). Catalysed by glycine cleavage system T protein (aminomethyltransferase): C6569_03470.
3. Dihydrolipoylprotein <=> Lipoylprotein. Dihydrolipoylprotein + NAD+ <=> Lipoylprotein + NADH + H+ (R03815, EC 1.8.1.4). Catalysed by dihydrolipoyl dehydrogenase: C6569_01315, lpdA (C6569_07510).
4. From the substrate of step 2: Glycine + Tetrahydrofolate <=> Ammonia + 5,10-Methylenetetrahydrofolate. Glycine + Tetrahydrofolate + NAD+ <=> 5,10-Methylenetetrahydrofolate + Ammonia + CO2 + NADH + H+ (R01221, EC 1.4.1.27). Catalysed by glycine cleavage system P protein (glycine dehydrogenase) subunit 1: C6569_03480; glycine cleavage system P protein (glycine dehydrogenase) subunit 2: C6569_03485; dihydrolipoyl dehydrogenase: C6569_01315, lpdA; glycine cleavage system T protein (aminomethyltransferase): C6569_03470; glycine cleavage system H protein: gcvH (C6569_03475).

## Assimilatory nitrate reduction, nitrate => ammonia (module M00531, complete in this genome)
1. Nitrate <=> Nitrite. Nitrite + Acceptor + H2O <=> Nitrate + Reduced acceptor (R00798, EC 1.7.99.-). Catalysed by nitrate reductase / nitrite oxidoreductase, alpha subunit: C6569_15830; nitrate reductase / nitrite oxidoreductase, beta subunit: narH (C6569_15835); assimilatory nitrate reductase catalytic subunit: C6569_17855; nitrate reductase gamma subunit: narI (C6569_15845).
2. Nitrite <=> Ammonia. Ammonia + 2 H2O + 6 Oxidized ferredoxin <=> Nitrite + 6 Reduced ferredoxin + 6 H+ (R00790, EC 1.7.7.1). Catalysed by ferredoxin-nitrite reductase: nirA (C6569_07430). Alternatively: Ammonia + 3 NAD+ + 2 H2O <=> Nitrite + 3 NADH + 3 H+ (R00787, EC 1.7.1.4). Catalysed by nitrite reductase [NAD(P)H] large subunit: C6569_17860. Alternatively: Ammonia + 3 NADP+ + 2 H2O <=> Nitrite + 3 NADPH + 3 H+ (R00789, EC 1.7.1.4). Catalysed by nitrite reductase [NAD(P)H] large subunit: C6569_17860.

## Leucine biosynthesis, 2-oxoisovalerate => 2-oxoisocaproate (module M00432, complete in this genome)
1. 3-Methyl-2-oxobutanoic acid + Acetyl-CoA <=> alpha-Isopropylmalate. alpha-Isopropylmalate + CoA <=> Acetyl-CoA + 3-Methyl-2-oxobutanoic acid + H2O (R01213, EC 2.3.3.13). Catalysed by 2-isopropylmalate synthase: C6569_04045, C6569_14605.
2. alpha-Isopropylmalate => (2R,3S)-3-Isopropylmalate. alpha-Isopropylmalate <=> 2-Isopropylmaleate + H2O (R03968, EC 4.2.1.33). Catalysed by 3-isopropylmalate/(R)-2-methylmalate dehydratase large subunit: leuC (C6569_04680), leuC (C6569_14090); 3-isopropylmalate/(R)-2-methylmalate dehydratase small subunit: leuD (C6569_04675), leuD (C6569_21000). Then: (2R,3S)-3-Isopropylmalate <=> 2-Isopropylmaleate + H2O (R04001, EC 4.2.1.33). Catalysed by 3-isopropylmalate/(R)-2-methylmalate dehydratase large subunit: leuC; 3-isopropylmalate/(R)-2-methylmalate dehydratase small subunit: leuD.
3. (2R,3S)-3-Isopropylmalate <=> 4-Methyl-2-oxopentanoate. (2R,3S)-3-Isopropylmalate + NAD+ <=> (2S)-2-Isopropyl-3-oxosuccinate + NADH + H+ (R04426, EC 1.1.1.85). Catalysed by 3-isopropylmalate dehydrogenase: leuB (C6569_20165). Then: 4-Methyl-2-oxopentanoate + CO2 <=> (2S)-2-Isopropyl-3-oxosuccinate (R01652). Non-enzymatic.

## Fatty acid biosynthesis, initiation (module M00082, complete in this genome)
1. Acetyl-CoA <=> Malonyl-CoA. ATP + Acetyl-CoA + HCO3- <=> ADP + Orthophosphate + Malonyl-CoA (R00742, EC 6.4.1.2). Catalysed by acetyl-CoA carboxylase, biotin carboxylase subunit: accC (C6569_06310); acetyl-CoA carboxylase carboxyl transferase subunit alpha: C6569_16720; acetyl-CoA carboxylase carboxyl transferase subunit beta: C6569_03570; acetyl-CoA carboxylase biotin carboxyl carrier protein: accB (C6569_06315).
2. Malonyl-CoA <=> Malonyl-[acyl-carrier protein]. Malonyl-CoA + Acyl-carrier protein <=> CoA + Malonyl-[acyl-carrier protein] (R01626, EC 2.3.1.39). Catalysed by [acyl-carrier-protein] S-malonyltransferase: fabD (C6569_05300).
3. From the substrate of step 1: Acetyl-CoA <=> Acetyl-[acyl-carrier protein]. Reaction R01624. No gene is listed for this step.
4. Acetyl-[acyl-carrier protein] + Malonyl-[acyl-carrier protein] <=> Acetoacetyl-[acp]. Reaction R04355 (C6569_13830, fabF, C6569_10970, C6569_10975), as in step 1 of module M00083.
* Alternative to steps 3-4: Acetyl-CoA + Malonyl-[acyl-carrier protein] <=> Acetoacetyl-[acp]. Acetyl-CoA + Malonyl-[acyl-carrier protein] <=> Acetoacetyl-[acp] + CoA + CO2 (R10707, EC 2.3.1.180). Catalysed by 3-oxoacyl-[acyl-carrier-protein] synthase III: C6569_06375.

## dTDP-L-Rha biosynthesis, Glc-1P => dTDP-L-Rha (module M00793, complete in this genome)
1. D-Glucose 1-phosphate <=> dTDP-glucose. dTTP + D-Glucose 1-phosphate <=> Diphosphate + dTDP-glucose (R02328, EC 2.7.7.24). Catalysed by glucose-1-phosphate thymidylyltransferase: rfbA (C6569_10910).
2. dTDP-glucose <=> dTDP-4-oxo-6-deoxy-D-glucose. dTDP-glucose <=> dTDP-4-oxo-6-deoxy-D-glucose + H2O (R06513, EC 4.2.1.46). Catalysed by dTDP-glucose 4,6-dehydratase: rfbB (C6569_10900).
3. dTDP-4-oxo-6-deoxy-D-glucose <=> dTDP-4-dehydro-beta-L-rhamnose (R06514, EC 5.1.3.13). Catalysed by dTDP-4-dehydrorhamnose 3,5-epimerase: rfbC (C6569_10915).
4. dTDP-4-dehydro-beta-L-rhamnose <=> dTDP-L-rhamnose. dTDP-L-rhamnose + NADP+ <=> dTDP-4-dehydro-beta-L-rhamnose + NADPH + H+ (R02777, EC 1.1.1.133). Catalysed by dTDP-4-dehydrorhamnose reductase: rfbD (C6569_10905).

## Lipoic acid biosynthesis, plants and bacteria, octanoyl-ACP => dihydrolipoyl-E2/H (module M00881, complete in this genome)
1. Octanoyl-[acp] <=> [Lipoyl-carrier protein E2]-N6-octanoyl-L-lysine. Octanoyl-[acp] + Lipoyl-carrier protein E2 <=> [Lipoyl-carrier protein E2]-N6-octanoyl-L-lysine + Acyl-carrier protein (R12427, EC 2.3.1.181). Catalysed by lipoyl(octanoyl) transferase: C6569_05565.
2. [Lipoyl-carrier protein E2]-N6-octanoyl-L-lysine <=> Enzyme N6-(dihydrolipoyl)lysine. [Lipoyl-carrier protein E2]-N6-octanoyl-L-lysine + [Fe-S] cluster scaffold protein carrying a [4Fe-4S]2+ cluster + 2 S-Adenosyl-L-methionine + 2 Reduced [2Fe-2S] ferredoxin + 8 H+ <=> Enzyme N6-(dihydrolipoyl)lysine + [Fe-S] cluster scaffold protein + 2 Hydrogen sulfide + 4 Fe2+ + 2 L-Methionine + 2 5'-Deoxyadenosine + 2 Oxidized [2Fe-2S] ferredoxin (R12423, EC 2.8.1.8). Catalysed by lipoyl synthase: lipA (C6569_07660).
3. From the substrate of step 1: Octanoyl-[acp] <=> [Glycine cleavage system H]-N6-octanoyl-L-lysine. Octanoyl-[acp] + Glycine cleavage system H <=> [Glycine cleavage system H]-N6-octanoyl-L-lysine + Acyl-carrier protein (R12428, EC 2.3.1.181). Catalysed by lipoyl(octanoyl) transferase: C6569_05565.
4. [Glycine cleavage system H]-N6-octanoyl-L-lysine <=> Dihydrolipoylprotein. [Glycine cleavage system H]-N6-octanoyl-L-lysine + [Fe-S] cluster scaffold protein carrying a [4Fe-4S]2+ cluster + 2 S-Adenosyl-L-methionine + 2 Reduced [2Fe-2S] ferredoxin + 8 H+ <=> Dihydrolipoylprotein + [Fe-S] cluster scaffold protein + 2 Hydrogen sulfide + 4 Fe2+ + 2 L-Methionine + 2 5'-Deoxyadenosine + 2 Oxidized [2Fe-2S] ferredoxin (R12424, EC 2.8.1.8). Catalysed by lipoyl synthase: lipA.

## Guanine ribonucleotide degradation, GMP => Urate (module M00959, complete in this genome)
1. GMP <=> Guanosine. GMP + H2O <=> Guanosine + Orthophosphate (R01227, EC 3.1.3.5). Catalysed by 5'/3'-nucleotidase: C6569_07155; 5'-nucleotidase / UDP-sugar diphosphatase: C6569_03425.
2. Guanosine <=> Guanine. Guanosine + Orthophosphate <=> Guanine + alpha-D-Ribose 1-phosphate (R02147, EC 2.4.2.1). Catalysed by purine-nucleoside phosphorylase: C6569_17475; purine-nucleoside/S-methyl-5'-thioadenosine phosphorylase / adenosine deaminase: pgeF.
3. Guanine <=> Xanthine. Guanine + H2O <=> Xanthine + Ammonia (R01676, EC 3.5.4.3). Catalysed by guanine deaminase: C6569_18855.
4. Xanthine <=> Urate. Reaction R02103 (C6569_08720, C6569_08740, C6569_08725, C6569_08745, xdhA, xdhB, C6569_08730, C6569_08750), as in step 7 of module M00958.

## Thiamine salvage pathway, HMP/HET => TMP (module M00899, complete in this genome)
1. 5-(2-Hydroxyethyl)-4-methylthiazole <=> 4-Methyl-5-(2-phosphooxyethyl)thiazole. ATP + 5-(2-Hydroxyethyl)-4-methylthiazole <=> ADP + 4-Methyl-5-(2-phosphooxyethyl)thiazole (R04448, EC 2.7.1.50). Catalysed by hydroxyethylthiazole kinase: C6569_10690.
2. New starting compound: 4-Amino-5-hydroxymethyl-2-methylpyrimidine <=> 4-Amino-2-methyl-5-(phosphooxymethyl)pyrimidine. ATP + 4-Amino-5-hydroxymethyl-2-methylpyrimidine <=> ADP + 4-Amino-2-methyl-5-(phosphooxymethyl)pyrimidine (R03471, EC 2.7.1.49). Catalysed by hydroxymethylpyrimidine/phosphomethylpyrimidine kinase: thiD (C6569_10685).
3. 4-Amino-2-methyl-5-(phosphooxymethyl)pyrimidine <=> 4-Amino-5-hydroxymethyl-2-methylpyrimidine diphosphate. ATP + 4-Amino-2-methyl-5-(phosphooxymethyl)pyrimidine <=> ADP + 4-Amino-5-hydroxymethyl-2-methylpyrimidine diphosphate (R04509, EC 2.7.4.7). Catalysed by hydroxymethylpyrimidine/phosphomethylpyrimidine kinase: thiD.
4. 4-Amino-5-hydroxymethyl-2-methylpyrimidine diphosphate + 4-Methyl-5-(2-phosphooxyethyl)thiazole <=> Thiamin monophosphate. 4-Amino-5-hydroxymethyl-2-methylpyrimidine diphosphate + 4-Methyl-5-(2-phosphooxyethyl)thiazole <=> Diphosphate + Thiamin monophosphate (R03223, EC 2.5.1.3). Catalysed by thiamine-phosphate pyrophosphorylase: C6569_03690, C6569_15660.

## Serine biosynthesis, glycerate-3P => serine (module M00020, complete in this genome)
1. 3-Phospho-D-glycerate <=> 3-Phosphonooxypyruvate. 3-Phospho-D-glycerate + NAD+ <=> 3-Phosphonooxypyruvate + NADH + H+ (R01513, EC 1.1.1.95). Catalysed by D-3-phosphoglycerate dehydrogenase / 2-oxoglutarate reductase: C6569_12250, C6569_12335.
2. 3-Phosphonooxypyruvate <=> O-Phospho-L-serine. O-Phospho-L-serine + 2-Oxoglutarate <=> 3-Phosphonooxypyruvate + L-Glutamate (R04173, EC 2.6.1.52). Catalysed by phosphoserine aminotransferase: C6569_12255.
3. O-Phospho-L-serine <=> L-Serine. O-Phospho-L-serine + H2O <=> L-Serine + Orthophosphate (R00582, EC 3.1.3.3). Catalysed by phosphoserine phosphatase: serB (C6569_03720).

## Proline biosynthesis, glutamate => proline (module M00015, complete in this genome)
1. L-Glutamate <=> L-Glutamyl 5-phosphate. ATP + L-Glutamate <=> ADP + L-Glutamyl 5-phosphate (R00239, EC 2.7.2.11). Catalysed by glutamate 5-kinase: C6569_05645.
2. L-Glutamyl 5-phosphate <=> L-Glutamate 5-semialdehyde. L-Glutamate 5-semialdehyde + Orthophosphate + NADP+ <=> L-Glutamyl 5-phosphate + NADPH + H+ (R03313, EC 1.2.1.41). Catalysed by glutamate-5-semialdehyde dehydrogenase: C6569_15400.
3. L-Glutamate 5-semialdehyde <=> (S)-1-Pyrroline-5-carboxylate. L-Glutamate 5-semialdehyde <=> (S)-1-Pyrroline-5-carboxylate + H2O (R03314). Non-enzymatic.
